AGORA2 Salmonella enterica subsp enterica serovar Hartford str 2012K 0272: Fatty acid biosynthesis
Organism: Salmonella enterica subsp enterica serovar Hartford str 2012K 0272
3 reactions and 2 genes.

1. 3-Hydroxy-OPC4-CoA :NAD+ Oxidoreductase (HOPC4OR)
   3-Hydroxy-OPC4-CoA + NAD+ <-> 3-Oxo-OPC4-CoA + H+ + NADH  (cytosol)
   Genes: L092_RS0117180 or L092_RS0108695

2. 3-Hydroxy-OPC6-CoA:NAD+ Oxidoreductase (HOPC6OR)
   3-Hydroxy-OPC6-CoA + NAD+ <-> 3-Oxo-OPC6-CoA + H+ + NADH  (cytosol)
   Genes: L092_RS0117180 or L092_RS0108695

3. 3-Hydroxy-OPC8-CoA:NAD+ Oxidoreductase (HOPC8OR)
   3-Hydroxy-OPC8-CoA + NAD+ <-> 3-Oxo-OPC8-CoA + H+ + NADH  (cytosol)
   Genes: L092_RS0117180 or L092_RS0108695